Teichoic acid biosynthesis - Burkholderia glumae LMG 2196 = ATCC 33617
KEGG pathway bgu00552
Organism: Burkholderia glumae LMG 2196 = ATCC 33617 (Prokaryotes > Bacteria > Betaproteobacteria > Burkholderia)
The steps and any description are KEGG's general ones. This genome's genes are matched to them by orthology.
Only part of this genome's gene assignments is listed here.
Class: Metabolism > Glycan biosynthesis and metabolism

Reactions
di-trans,poly-cis-Undecaprenyl diphosphate => di-trans,poly-cis-Undecaprenyl phosphate. di-trans,poly-cis-Undecaprenyl diphosphate + H2O <=> di-trans,poly-cis-Undecaprenyl phosphate + Orthophosphate (R05627, EC 3.6.1.27). Catalysed by undecaprenyl-diphosphatase: uppP (KS03_1702), KS03_2156; undecaprenyl-diphosphatase: KS03_3617.
